One subsystem of Model Exported from COBRA Toolbox (emilpaulitz/PCM), a genome-scale metabolic model of an organism or community that the file does not name: 3 reactions.

1. (S)-allantoin amidohydrolase
   H2O, water + (S)-Allantoin => Allantoate  (chloroplast)
   Note: Evidence and GPR from Uniprot or BRENDA

2. allantoate amidinohydrolase (decarboxylating)
   H2O, water + H+, proton + Allantoate => (S)-Ureidoglycine + CO2, carbon dioxide + Ammonia  (chloroplast)
   Note: Evidence and GPR from Uniprot or BRENDA

3. ureidoglycine aminohydrolase;
   H2O, water + H+, proton + (S)-Ureidoglycine => (S)-Ureidoglycolate + Ammonia  (chloroplast)
   Note: Evidence and GPR from Uniprot or BRENDA

Subsystem: MetaCyc:allantoin degradation to ureidoglycolate II (ammonia producing)